Ether lipid metabolism - Campylobacter jejuni 4031
KEGG pathway cjx00565
Organism: Campylobacter jejuni 4031 (Prokaryotes > Bacteria > Campylobacterota > Campylobacter)
The steps and any description are KEGG's general ones. This genome's genes are matched to them by orthology.
Only part of this genome's gene assignments is listed here.
Class: Metabolism > Lipid metabolism

Reactions
  O-1-Alk-1-enyl-2-acyl-sn-glycero-3-phosphoethanolamine => 1-(1-Alkenyl)-sn-glycero-3-phosphoethanolamine. O-1-Alk-1-enyl-2-acyl-sn-glycero-3-phosphoethanolamine + H2O <=> 1-(1-Alkenyl)-sn-glycero-3-phosphoethanolamine + Carboxylate (R07379, EC 3.1.1.4). Catalysed by phospholipase A1/A2: Phospholipase (BN867_13350).
  1-Radyl-2-acyl-sn-glycero-3-phosphocholine => 1-Organyl-2-lyso-sn-glycero-3-phosphocholine. 1-Radyl-2-acyl-sn-glycero-3-phosphocholine + H2O <=> 1-Organyl-2-lyso-sn-glycero-3-phosphocholine + Carboxylate (R07387, EC 3.1.1.4). Catalysed by phospholipase A1/A2: Phospholipase.
